Cell Envelope Biosynthesis in an organism or community that the file does not name
Subsystem of 868 (emmaatlls/git_repository_emma), a genome-scale metabolic model of an organism or community that the file does not name. It holds 43 reactions and 42 genes.
The model file names no subsystems; reactions are grouped by the subsystem or pathway that their identifiers have in BiGG, VMH, KEGG or MetaCyc, so a group may be only a fragment of its pathway.

1. 3-hydroxyacyl-[acyl-carrier-protein] dehydratase (n-C14:0), EC 2.3.1.-, 2.3.1.85, 2.3.1.86, 4.2.1.59, 4.2.1.61
   (R)-3-Hydroxytetradecanoyl-[acyl-carrier protein] → H2O + Trans-Tetradec-2-enoyl-[acyl-carrier protein]  (cytosol)
   Genes: NCJNGA_02285

2. Enoyl-[acyl-carrier-protein] reductase (NADH) (n-C14:0), EC 2.3.1.-
   H+ + NADH + Trans-Tetradec-2-enoyl-[acyl-carrier protein] → Myristoyl-ACP (n-C14:0ACP) + NAD+  (cytosol)
   Genes: NCJNGA_00095 or NCJNGA_03568

3. Enoyl-[acyl-carrier-protein] reductase (NADPH) (n-C14:0), EC 2.3.1.86
   H+ + NADPH + Trans-Tetradec-2-enoyl-[acyl-carrier protein] → Myristoyl-ACP (n-C14:0ACP) + NADP+  (cytosol)
   Genes: NCJNGA_00095 or NCJNGA_03568

4. 3-oxoacyl-[acyl-carrier-protein] reductase (n-C4:0), EC 1.1.1.100
   Acetoacetyl-ACP + H+ + NADPH ⇌ (3R)-3-Hydroxyacyl-[acyl-carrier protein] + NADP+  (cytosol)
   Genes: NCJNGA_00541 or NCJNGA_01956 or NCJNGA_04398 or NCJNGA_04441

5. 3-hydroxyacyl-[acyl-carrier-protein] dehydratase (n-C4:0), EC 4.2.1.58
   (3R)-3-Hydroxyacyl-[acyl-carrier protein] → But-2-enoyl-[acyl-carrier protein] + H2O  (cytosol)
   Genes: NCJNGA_02285

6. Acyl-[acyl-carrier-protein] synthetase  (n-C18:1)
   Acyl carrier protein + ATP + Octadecenoate (n-C18:1) → AMP + Cis-octadec-11-enoyl-[acyl-carrier protein] (n-C18:1) + Diphosphate  (cytosol)
   Genes: NCJNGA_01957 or NCJNGA_02005 or NCJNGA_04756

7. D-alanine-D-alanine ligase (reversible), EC 6.3.2.4
   2 D-Alanine + ATP ⇌ ADP + D-Alanyl-D-alanine + H+ + Phosphate  (cytosol)
   Genes: NCJNGA_04783

8. UDP-N-acetylmuramoyl-L-alanyl-D-glutamyl-meso-2,6-diaminopimeloyl-D-alanyl-D-alanine synthetase, EC 6.3.2.10
   D-Alanyl-D-alanine + ATP + UDP-N-acetylmuramoyl-L-alanyl-D-gamma-glutamyl-meso-2,6-diaminopimelate → ADP + H+ + Phosphate + UDP-N-acetylmuramoyl-L-alanyl-D-glutamyl-meso-2,6-diaminopimeloyl-D-alanyl-D-alanine  (cytosol)
   Genes: NCJNGA_04789

9. Phospho-N-acetylmuramoyl-pentapeptide-transferase (meso-2,6-diaminopimelate), EC 2.7.8.13
   Undecaprenyl phosphate + UDP-N-acetylmuramoyl-L-alanyl-D-glutamyl-meso-2,6-diaminopimeloyl-D-alanyl-D-alanine → Undecaprenyl-diphospho-N-acetylmuramoyl-L-alanyl-D-glutamyl-meso-2,6-diaminopimeloyl-D-alanyl-D-alanine + UMP  (cytosol)
   Genes: NCJNGA_04788

10. UDP-N-acetylglucosamine-N-acetylmuramyl-(pentapeptide)pyrophosphoryl-undecaprenol N-acetylglucosamine transferase, EC 2.4.1.227
   UDP-N-acetyl-D-glucosamine + Undecaprenyl-diphospho-N-acetylmuramoyl-L-alanyl-D-glutamyl-meso-2,6-diaminopimeloyl-D-alanyl-D-alanine → H+ + Undecaprenyl-diphospho-N-acetylmuramoyl-(N-acetylglucosamine)-L-ala-D-glu-meso-2,6-diaminopimeloyl-D-ala-D-ala + UDP  (cytosol)
   Genes: NCJNGA_04785

11. Ethanolamine ammonia-lyase, EC 4.3.1.7
   Ethanolamine → Acetaldehyde + Ammonium  (cytosol)
   Genes: NCJNGA_03850 or (NCJNGA_03849 and NCJNGA_03850)

12. Fatty-acid-CoA ligase (decanoate transport via vectoral Co-A coupling)
   ATP [cytosol] + CoA [cytosol] + Decanoate (n-C10:0) [periplasm] + H+ [periplasm] → AMP [cytosol] + Decanoyl-CoA (n-C10:0CoA) [cytosol] + H+ [cytosol] + Diphosphate [cytosol]
   Genes: NCJNGA_00313 or NCJNGA_04301

13. Fatty-acid-CoA ligase (dodecanoate transport via vectoral Co-A coupling)
   ATP [cytosol] + CoA [cytosol] + Dodecanoate (n-C12:0) [periplasm] + H+ [periplasm] → AMP [cytosol] + Dodecanoyl-CoA (n-C12:0CoA) [cytosol] + H+ [cytosol] + Diphosphate [cytosol]
   Genes: NCJNGA_00313 or NCJNGA_04301

14. Fatty-acid-CoA ligase (tetradecanoate transport via vectoral Co-A coupling)
   ATP [cytosol] + CoA [cytosol] + H+ [periplasm] + Tetradecanoate (n-C14:0) [periplasm] → AMP [cytosol] + H+ [cytosol] + Diphosphate [cytosol] + Tetradecanoyl-CoA (n-C14:0CoA) [cytosol]
   Genes: NCJNGA_00313 or NCJNGA_04301

15. Fatty-acid-CoA thioesterase (tetradecanoate), EC 3.1.2.2
   H2O + Tetradecanoyl-CoA (n-C14:0CoA) → CoA + H+ + Tetradecanoate (n-C14:0)  (cytosol)
   Genes: NCJNGA_00890

16. Acyl-[acyl-carrier-protein] synthetase (n-C14:0), EC 6.2.1.20
   Acyl carrier protein + ATP + Tetradecanoate (n-C14:0) → AMP + Myristoyl-ACP (n-C14:0ACP) + Diphosphate  (cytosol)
   Genes: NCJNGA_01957 or NCJNGA_02005 or NCJNGA_04756

17. Fatty-acid-CoA ligase (tetradecenoate transport via vectoral Co-A coupling)
   ATP [cytosol] + CoA [cytosol] + H+ [periplasm] + Tetradecenoate (n-C14:1) [periplasm] → AMP [cytosol] + H+ [cytosol] + Diphosphate [cytosol] + Tetradecenoyl-CoA (n-C14:1CoA) [cytosol]
   Genes: NCJNGA_00313 or NCJNGA_04301

18. Fatty-acid-CoA thioesterase (tetradecenoate)
   H2O + Tetradecenoyl-CoA (n-C14:1CoA) → CoA + H+ + Tetradecenoate (n-C14:1)  (cytosol)

19. Fatty-acid-CoA ligase (hexadecanoate transport via vectoral Co-A coupling)
   ATP [cytosol] + CoA [cytosol] + H+ [periplasm] + Hexadecanoate (n-C16:0) [periplasm] → AMP [cytosol] + H+ [cytosol] + Palmitoyl-CoA (n-C16:0CoA) [cytosol] + Diphosphate [cytosol]
   Genes: NCJNGA_00313 or NCJNGA_04301

20. Fatty-acid-CoA thioesterase (hexadecanoate), EC 3.1.2.2, 3.1.2.22
   H2O + Palmitoyl-CoA (n-C16:0CoA) → CoA + H+ + Hexadecanoate (n-C16:0)  (cytosol)
   Genes: NCJNGA_00890

21. Acyl-[acyl-carrier-protein] synthetase  (n-C16:0), EC 6.2.1.20
   Acyl carrier protein + ATP + Hexadecanoate (n-C16:0) → AMP + Palmitoyl-ACP (n-C16:0ACP) + Diphosphate  (cytosol)
   Genes: NCJNGA_01957 or NCJNGA_02005 or NCJNGA_04756

22. Fatty-acid-CoA ligase (hexadecenoate transport via vectoral Co-A coupling)
   ATP [cytosol] + CoA [cytosol] + H+ [periplasm] + Hexadecenoate (n-C16:1) [periplasm] → AMP [cytosol] + H+ [cytosol] + Hexadecenoyl-CoA (n-C16:1CoA) [cytosol] + Diphosphate [cytosol]
   Genes: NCJNGA_00313 or NCJNGA_04301

23. Fatty-acid-CoA thioesterase (hexadecenoate)
   H2O + Hexadecenoyl-CoA (n-C16:1CoA) → CoA + H+ + Hexadecenoate (n-C16:1)  (cytosol)
   Genes: NCJNGA_00890

24. Fatty-acid-CoA ligase (octadecanoate transport via vectoral Co-A coupling)
   ATP [cytosol] + CoA [cytosol] + H+ [periplasm] + Octadecanoate (n-C18:0) [periplasm] → AMP [cytosol] + H+ [cytosol] + Diphosphate [cytosol] + Stearoyl-CoA (n-C18:0CoA) [cytosol]
   Genes: NCJNGA_00313 or NCJNGA_04301

25. Fatty-acid-CoA thioesterase (octadecanoate), EC 3.1.2.2
   H2O + Stearoyl-CoA (n-C18:0CoA) → CoA + H+ + Octadecanoate (n-C18:0)  (cytosol)
   Genes: NCJNGA_03200

26. Fatty-acid-CoA ligase (octadecenoate transport via vectoral Co-A coupling)
   ATP [cytosol] + CoA [cytosol] + H+ [periplasm] + Octadecenoate (n-C18:1) [periplasm] → AMP [cytosol] + H+ [cytosol] + Octadecenoyl-CoA (n-C18:1CoA) [cytosol] + Diphosphate [cytosol]
   Genes: NCJNGA_00313 or NCJNGA_04301

27. Fatty-acid-CoA ligase (hexanoate transport via vectoral Co-A coupling)
   ATP [cytosol] + CoA [cytosol] + H+ [periplasm] + Hexanoate (n-C6:0) [periplasm] → AMP [cytosol] + H+ [cytosol] + Hexanoyl-CoA (n-C6:0CoA) [cytosol] + Diphosphate [cytosol]
   Genes: NCJNGA_00313 or NCJNGA_04301

28. Fatty-acid-CoA ligase (octanoate transport via vectoral Co-A coupling)
   ATP [cytosol] + CoA [cytosol] + H+ [periplasm] + Octanoate (n-C8:0) [periplasm] → AMP [cytosol] + H+ [cytosol] + Octanoyl-CoA (n-C8:0CoA) [cytosol] + Diphosphate [cytosol]
   Genes: NCJNGA_00313 or NCJNGA_04301

29. Glucosamine-1-phosphate N-acetyltransferase, EC 2.3.1.157, 2.3.1.4
   Acetyl-CoA + D-Glucosamine 1-phosphate → N-Acetyl-D-glucosamine 1-phosphate + CoA + H+  (cytosol)
   Genes: NCJNGA_01867 or NCJNGA_04987

30. UDP-N-acetylglucosamine diphosphorylase, EC 2.7.7.23
   N-Acetyl-D-glucosamine 1-phosphate + H+ + UTP → Diphosphate + UDP-N-acetyl-D-glucosamine  (cytosol)
   Genes: NCJNGA_01867 or NCJNGA_04987

31. UDP-N-acetylglucosamine 1-carboxyvinyltransferase, EC 2.5.1.7
   Phosphoenolpyruvate + UDP-N-acetyl-D-glucosamine → Phosphate + UDP-N-acetyl-3-O-(1-carboxyvinyl)-D-glucosamine  (cytosol)
   Genes: NCJNGA_00476

32. UDP-N-acetylenolpyruvoylglucosamine reductase, EC 1.3.1.98
   H+ + NADPH + UDP-N-acetyl-3-O-(1-carboxyvinyl)-D-glucosamine → NADP+ + UDP-N-acetylmuramate  (cytosol)
   Genes: NCJNGA_01052 or NCJNGA_02885

33. UDP-N-acetylmuramoyl-L-alanine synthetase, EC 6.3.2.8
   L-Alanine + ATP + UDP-N-acetylmuramate → ADP + H+ + Phosphate + UDP-N-acetylmuramoyl-L-alanine  (cytosol)
   Genes: NCJNGA_01809 or NCJNGA_04784

34. UDP-N-acetylmuramoyl-L-alanyl-D-glutamate synthetase, EC 6.3.2.9
   ATP + D-Glutamate + UDP-N-acetylmuramoyl-L-alanine → ADP + H+ + Phosphate + UDP-N-acetylmuramoyl-L-alanyl-D-glutamate  (cytosol)
   Genes: NCJNGA_04787

35. UDP-N-acetylmuramoyl-L-alanyl-D-glutamyl-meso-2,6-diaminopimelate synthetase, EC 6.3.2.13
   Meso-2,6-Diaminoheptanedioate + ATP + UDP-N-acetylmuramoyl-L-alanyl-D-glutamate → ADP + H+ + Phosphate + UDP-N-acetylmuramoyl-L-alanyl-D-gamma-glutamyl-meso-2,6-diaminopimelate  (cytosol)
   Genes: NCJNGA_04790

36. UTP-glucose-1-phosphate uridylyltransferase (irreversible), EC 2.7.7.64, 2.7.7.9
   D-Glucose 1-phosphate + H+ + UTP → Diphosphate + UDPglucose  (cytosol)
   Genes: NCJNGA_03665

37. Glutamine-fructose-6-phosphate transaminase, EC 2.6.1.16
   D-Fructose 6-phosphate + L-Glutamine → D-Glucosamine 6-phosphate + L-Glutamate  (cytosol)
   Genes: NCJNGA_01256 or NCJNGA_01450

38. Phosphoglucosamine mutase, EC 5.4.2.10
   D-Glucosamine 1-phosphate ⇌ D-Glucosamine 6-phosphate  (cytosol)
   Genes: NCJNGA_03106 or NCJNGA_03761

39. Glutamate racemase, EC 5.1.1.3
   D-Glutamate ⇌ L-Glutamate  (cytosol)
   Genes: NCJNGA_00594 or NCJNGA_02231

40. Myo-inositol 1-phosphatase, EC 3.1.3.25
   H2O + 1D-myo-Inositol 1-phosphate → Myo-Inositol + Phosphate  (cytosol)
   Genes: NCJNGA_03517

41. Undecaprenyl-diphosphatase
   H2O + Undecaprenyl diphosphate → H+ + Phosphate + Undecaprenyl phosphate  (cytosol)
   Genes: NCJNGA_03803

42. GDP-mannose phyrophosphatase, EC 3.6.1.-, 3.6.1.21
   GDP-D-mannose + H2O → GMP + 2 H+ + D-Mannose 1-phosphate  (cytosol)

43. Mannose-1-phosphate guanylyltransferase (GDP), EC 2.7.7.22
   GDP + H+ + D-Mannose 1-phosphate → GDP-D-mannose + Phosphate  (cytosol)
   Genes: NCJNGA_00183 or NCJNGA_00947 or NCJNGA_01890 or NCJNGA_02054